Pathway: Flagellar assembly - Peribacillus sp. JNUCC41
KEGG pathway perj02040
Organism: Peribacillus sp. JNUCC41 (Prokaryotes > Bacteria > Bacilli > Peribacillus)
Genes are placed on KEGG's reference pathway by orthology. The organism may not use every step.
Only part of this genome's gene assignments is listed here.
Class: Cellular Processes > Cell motility

## Genes
- flgB (JNUCC41_16965): flagellar basal-body rod protein FlgB [K02387]
- flgC (JNUCC41_16970): flagellar basal-body rod protein FlgC [K02388]
- flgD (JNUCC41_17015): flagellar basal-body rod modification protein FlgD [K02389]
- flgK (JNUCC41_07655): flagellar hook-associated protein 1 [K02396]
- flgM (JNUCC41_07665): negative regulator of flagellin synthesis FlgM [K02398]
- flhA (JNUCC41_17080): flagellar biosynthesis protein FlhA [K02400]
- flhB (JNUCC41_17075): flagellar biosynthesis protein FlhB [K02401]
- JNUCC41_07630: flagellin [K02406]
- fliE (JNUCC41_16975): flagellar hook-basal body complex protein FliE [K02408]
- fliF (JNUCC41_16980): flagellar M-ring protein FliF [K02409]
- fliG (JNUCC41_16985): flagellar motor switch protein FliG [K02410]
- fliH (JNUCC41_16990): flagellar assembly protein FliH [K02411]
- fliI (JNUCC41_16995): flagellum-specific ATP synthase [K02412; EC 7.4.2.8]
- fliJ (JNUCC41_17000): flagellar protein FliJ [K02413]
- fliL (JNUCC41_17035): flagellar protein FliL [K02415]
- fliM (JNUCC41_17040): flagellar motor switch protein FliM [K02416]
- fliY (JNUCC41_17045): flagellar motor switch protein FliN [K02417]
- fliP (JNUCC41_17060): flagellar biosynthesis protein FliP [K02419]
- fliQ (JNUCC41_17065): flagellar biosynthesis protein FliQ [K02420]
- fliR (JNUCC41_17070): flagellar biosynthesis protein FliR [K02421]
- fliS (JNUCC41_07615): flagellar secretion chaperone FliS [K02422]
- motA (JNUCC41_11960): chemotaxis protein MotA [K02556]
- motB (JNUCC41_11965): chemotaxis protein MotB [K02557]
- rpoD (JNUCC41_26185): RNA polymerase primary sigma factor [K03086]
- rpoN (JNUCC41_07370): RNA polymerase sigma-54 factor [K03092]
- rpoN (JNUCC41_11850): RNA polymerase sigma-54 factor [K03092]
